One subsystem of iHsaEC21_CLEAN_with_HMPV_VBOF (MSBIDynamics/HMPV-Host-VBOF), a genome-scale metabolic model of an organism or community that the file does not name: 3 reactions and 3 genes.
The model file names no subsystems; reactions are grouped by the subsystem or pathway that their identifiers have in BiGG, VMH, KEGG or MetaCyc, so a group may be only a fragment of its pathway.

- quinolinate + 2 H+ + 5-Phospho-alpha-D-ribose 1-diphosphate <=> CO2 + Nicotinate D-ribonucleotide + Diphosphate in the CCO-CYTOSOL. QUINOPRIBOTRANS-RXN (EC 2.4.2.19), encoded by QPRT [HS02508]. Rhea 12735; KEGG R03348.
- nicotinate + NADP+ <=> nicotinate-adenine dinucleotide phosphate + nicotinamide in the CCO-CYTOSOL. RXN-13973 (EC 2.4.99.20), encoded by CD38 [HS00103]. KEGG R00119.
- nicotinamide + S-Adenosyl-L-methionine <=> S-adenosyl-L-homocysteine + 1-methylnicotinamide in the CCO-CYTOSOL. NICOTINAMIDE-N-METHYLTRANSFERASE-RXN (EC 2.1.1.1), encoded by NNMT [HS09444]. Rhea 23885; KEGG R01269.

Genes: QPRT, NNMT, CD38

Subsystem: Nicotinate and nicotinamide metabolism